A KEGG organism pathway
Organism: Acinetobacter baumannii AB307-0294 (Prokaryotes > Bacteria > other Gammaproteobacteria > Acinetobacter) (part 7 of 8)
Genes are placed on KEGG's reference pathway by orthology. The organism may not use every step.

Further reactions
  Dimethylallyl diphosphate <=> tRNA containing 6-isopentenyladenosine. Dimethylallyl diphosphate + tRNA adenine <=> Diphosphate + tRNA containing 6-isopentenyladenosine (R01122, EC 2.5.1.75). Catalysed by tRNA dimethylallyltransferase: miaA (ABBFA_01333).
  3-Methyl-2-oxobutanoic acid <=> L-Valine. L-Valine + Pyruvate <=> 3-Methyl-2-oxobutanoic acid + L-Alanine (R01215, EC 2.6.1.66). Catalysed by alanine-synthesizing transaminase: alaA.
  D-Fructose 1-phosphate <=> Glycerone phosphate. D-Fructose 1-phosphate <=> Glycerone phosphate + D-Glyceraldehyde (R02568, EC 4.1.2.13). Catalysed by fructose-bisphosphate aldolase, class II: fbaA.
  D-Fructose 1-phosphate <=> D-Fructose 1,6-bisphosphate. ATP + D-Fructose 1-phosphate <=> ADP + D-Fructose 1,6-bisphosphate (R13203, EC 2.7.1.56). Catalysed by 1-phosphofructokinase: lacC (ABBFA_01486).
  D-Fructose <=> D-Fructose 1-phosphate. Protein N(pi)-phospho-L-histidine + D-Fructose <=> Protein histidine + D-Fructose 1-phosphate (R03232, EC 2.7.1.202). Catalysed by fructose PTS system EIIBC or EIIC component: fruA (ABBFA_01485).
  alpha-D-Glucose <=> beta-D-Glucose (R01602, EC 5.1.3.3). Catalysed by aldose 1-epimerase: mro.
  CTP <=> CMP. CTP + H2O <=> CMP + Diphosphate (R00515, EC 3.6.1.9, 3.6.1.-). Catalysed by nucleoside triphosphate diphosphatase: mazG; nucleoside triphosphate pyrophosphatase: yhdE (ABBFA_00688).
  CMP <=> Cytidine. CMP + H2O <=> Cytidine + Orthophosphate (R00511, EC 3.1.3.5). Catalysed by 5'-nucleotidase: yhcR; 5'/3'-nucleotidase: surE_1.
  Cytidine <=> Cytosine. Cytidine + Orthophosphate <=> Cytosine + alpha-D-Ribose 1-phosphate (R02296, EC 2.4.2.2). Catalysed by purine/pyrimidine-nucleoside phosphorylase: ABBFA_03185.
  CDP <=> CMP. ATP + CMP <=> ADP + CDP (R00512, EC 2.7.4.25). Catalysed by CMP/dCMP kinase: cmk (ABBFA_01881).
  dCTP <=> dUTP. dCTP + H2O <=> dUTP + Ammonia (R02325, EC 3.5.4.13). Catalysed by dCTP deaminase: dcd (ABBFA_02803).
  dUDP <=> dUMP. ATP + dUMP <=> ADP + dUDP (R02098, EC 2.7.4.9). Catalysed by dTMP kinase: tmk_1.
  Cadaverine <=> 5-Aminopentanal. Cadaverine + H2O + Oxygen <=> 5-Aminopentanal + Ammonia + Hydrogen peroxide (R06740, EC 1.4.3.21). Catalysed by primary-amine oxidase: tynA (ABBFA_01579).
  L-Serine <=> D-Serine (R00589, EC 5.1.1.10). Catalysed by amino-acid racemase: racX.
  D-Serine <=> Pyruvate. D-Serine <=> Pyruvate + Ammonia (R00221, EC 4.3.1.18). Catalysed by D-serine dehydratase: dsdA (ABBFA_02613).
  L-Serine <=> Dehydroalanine. L-Serine <=> Dehydroalanine + H2O (R00590, EC 4.3.1.17). Catalysed by L-serine dehydratase: sdaA.
  L-Serine <=> 5,10-Methylenetetrahydromethanopterin. L-Serine + 5,6,7,8-Tetrahydromethanopterin <=> 5,10-Methylenetetrahydromethanopterin + Glycine + H2O (R09099, EC 2.1.2.1). Catalysed by glycine hydroxymethyltransferase: glyA2.
  D-Glycerate <=> 2-Hydroxy-3-oxopropanoate. D-Glycerate + NAD+ <=> 2-Hydroxy-3-oxopropanoate + NADH + H+ (R01745, EC 1.1.1.60). Catalysed by 2-hydroxy-3-oxopropionate reductase: glxR_1 (ABBFA_01650).
  D-Glycerate <=> 2-Hydroxy-3-oxopropanoate. D-Glycerate + NADP+ <=> 2-Hydroxy-3-oxopropanoate + NADPH + H+ (R01747, EC 1.1.1.60). Catalysed by 2-hydroxy-3-oxopropionate reductase: glxR_1.
  N-Acetyl-D-glucosamine <=> N-Acetyl-alpha-D-glucosamine 1-phosphate. N-Acetyl-D-glucosamine + ATP <=> N-Acetyl-alpha-D-glucosamine 1-phosphate + ADP (R08968, EC 2.7.1.162, 2.7.1.-). Catalysed by N-acetylmuramate 1-kinase: ABBFA_01904.
  Chitobiose <=> N-Acetyl-D-glucosamine. Chitobiose + H2O <=> 2 N-Acetyl-D-glucosamine (R00022, EC 3.2.1.52). Catalysed by beta-N-acetylhexosaminidase: nagZ (ABBFA_03016).
  Uroporphyrinogen I <=> Coproporphyrinogen I. Uroporphyrinogen I <=> Coproporphyrinogen I + 4 CO2 (R04972, EC 4.1.1.37). Catalysed by uroporphyrinogen decarboxylase: hemE.
  Heme <=> Heme O. Heme + H2O + trans,trans-Farnesyl diphosphate <=> Heme O + Diphosphate (R07411, EC 2.5.1.141). Catalysed by heme o synthase: cyoE (ABBFA_01275).
  Hydroxyproline <=> L-1-Pyrroline-3-hydroxy-5-carboxylate. Hydroxyproline + NAD+ <=> L-1-Pyrroline-3-hydroxy-5-carboxylate + NADH + H+ (R03291, EC 1.5.1.2). Catalysed by pyrroline-5-carboxylate reductase: proC_1, proC_2.
  Hydroxyproline <=> L-1-Pyrroline-3-hydroxy-5-carboxylate. Hydroxyproline + NADP+ <=> L-1-Pyrroline-3-hydroxy-5-carboxylate + NADPH + H+ (R03293, EC 1.5.1.2). Catalysed by pyrroline-5-carboxylate reductase: proC_1, proC_2.
  alpha-D-Ribose 1-phosphate <=> D-Ribose 5-phosphate (R01057, EC 5.4.2.2). Catalysed by phosphomannomutase / phosphoglucomutase: algC_1.
  UMP <=> UTP. UTP + H2O <=> UMP + Diphosphate (R00662, EC 3.6.1.9, 3.6.1.-). Catalysed by nucleoside triphosphate diphosphatase: mazG; nucleoside triphosphate pyrophosphatase: yhdE.
  UMP <=> Uridine. UMP + H2O <=> Uridine + Orthophosphate (R00963, EC 3.1.3.5). Catalysed by 5'-nucleotidase: yhcR; 5'/3'-nucleotidase: surE_1.
  UMP <=> Uracil. UMP + Diphosphate <=> Uracil + 5-Phospho-alpha-D-ribose 1-diphosphate (R00966, EC 2.4.2.9). Catalysed by uracil phosphoribosyltransferase: upp (ABBFA_02825).
  Thiamin diphosphate <=> Thiamin monophosphate. Thiamin diphosphate + H2O <=> Thiamin monophosphate + Orthophosphate (R00615, EC 3.6.1.-). Catalysed by ribosome biogenesis GTPase / thiamine phosphate phosphatase: rsgA.
  Thiamin diphosphate <=> Thiamin triphosphate. Thiamin diphosphate + ADP <=> Thiamin triphosphate + AMP (R11319, EC 2.7.4.3). Catalysed by adenylate kinase: adk.
  1-Phosphatidyl-D-myo-inositol <=> Inositol 1-phosphate. 1-Phosphatidyl-D-myo-inositol + H2O <=> Inositol 1-phosphate + 1,2-Diacyl-sn-glycerol (R03332, EC 3.1.4.3). Catalysed by phospholipase C: plcN_1 (ABBFA_01400), plcN_2 (ABBFA_03438).
  Inositol 1-phosphate <=> myo-Inositol. Inositol 1-phosphate + H2O <=> myo-Inositol + Orthophosphate (R01185, EC 3.1.3.25). Catalysed by myo-inositol-1(or 4)-monophosphatase: suhB.
  Menaquinone <=> Menaquinol. Menaquinone + H+ + NADH <=> Menaquinol + NAD+ (R02964, EC 1.6.5.2). Catalysed by NAD(P)H dehydrogenase (quinone): kefF_1 (ABBFA_00695); NAD(P)H dehydrogenase (quinone): ABBFA_00484, pnpB_1 (ABBFA_00744), pnpB_2 (ABBFA_02747).
  4-Hydroxybenzoate <=> 3,4-Dihydroxybenzoate. 4-Hydroxybenzoate + Oxygen + NADPH + H+ <=> 3,4-Dihydroxybenzoate + NADP+ + H2O (R01298, EC 1.14.13.2). Catalysed by p-hydroxybenzoate 3-monooxygenase: pobA (ABBFA_02123).
  2-Polyprenyl-6-methoxyphenol <=> 2-Polyprenyl-6-methoxy-1,4-benzoquinone. 2-Polyprenyl-6-methoxyphenol + Oxygen <=> 2-Polyprenyl-6-methoxy-1,4-benzoquinone + H2O (R08773, EC 1.14.13.-). Catalysed by 2-octaprenyl-6-methoxyphenol hydroxylase: ubiH.
  2-Polyprenyl-6-methoxy-1,4-benzoquinone <=> 2-Polyprenyl-3-methyl-6-methoxy-1,4-benzoquinone. 2-Polyprenyl-6-methoxy-1,4-benzoquinone + S-Adenosyl-L-methionine <=> 2-Polyprenyl-3-methyl-6-methoxy-1,4-benzoquinone + S-Adenosyl-L-homocysteine (R08774). Catalysed by demethylmenaquinone methyltransferase / 2-methoxy-6-polyprenyl-1,4-benzoquinol methylase: ubiE.
  2-Polyprenyl-3-methyl-6-methoxy-1,4-benzoquinone <=> 2-Polyprenyl-3-methyl-5-hydroxy-6-methoxy-1,4-benzoquinone. 2-Polyprenyl-3-methyl-6-methoxy-1,4-benzoquinone + Reduced acceptor + Oxygen <=> 2-Polyprenyl-3-methyl-5-hydroxy-6-methoxy-1,4-benzoquinone + Acceptor + H2O (R08775, EC 1.14.13.-). Catalysed by 3-demethoxyubiquinol 3-hydroxylase: coq7.
  Links Ubiquinol and Ubiquinone. 2 Ubiquinol + Oxygen + 4 H+ <=> 2 Ubiquinone + 2 H2O + 4 H+ (R11325, EC 7.1.1.7). Catalysed by cytochrome bd ubiquinol oxidase subunit I: cydA_1 (ABBFA_01509), cydA_2 (ABBFA_02025); cytochrome bd ubiquinol oxidase subunit II: cydB_1 (ABBFA_01508), cydB_2 (ABBFA_02026).
  Links Ubiquinol and Ubiquinone. 2 Ubiquinol + Oxygen + 8 H+ <=> 2 Ubiquinone + 2 H2O + 8 H+ (R11335, EC 7.1.1.3). Catalysed by cytochrome o ubiquinol oxidase subunit II: cyoA (ABBFA_01279); cytochrome o ubiquinol oxidase subunit I: cyoB (ABBFA_01278).
  meso-2,6-Diaminoheptanedioate <=> UDP-N-acetylmuramoyl-L-alanyl-gamma-D-glutamyl-meso-2,6-diaminopimelate. ATP + UDP-N-acetylmuramoyl-L-alanyl-D-glutamate + meso-2,6-Diaminoheptanedioate <=> ADP + Orthophosphate + UDP-N-acetylmuramoyl-L-alanyl-gamma-D-glutamyl-meso-2,6-diaminopimelate (R02788, EC 6.3.2.13). Catalysed by UDP-N-acetylmuramoyl-L-alanyl-D-glutamate--2,6-diaminopimelate ligase: murE (ABBFA_00313).
  UDP-N-acetylmuramoyl-L-alanyl-gamma-D-glutamyl-meso-2,6-diaminopimelate <=> UDP-N-acetylmuramoyl-L-alanyl-D-glutamyl-6-carboxy-L-lysyl-D-alanyl-D-alanine. ATP + UDP-N-acetylmuramoyl-L-alanyl-gamma-D-glutamyl-meso-2,6-diaminopimelate + D-Alanyl-D-alanine <=> ADP + Orthophosphate + UDP-N-acetylmuramoyl-L-alanyl-D-glutamyl-6-carboxy-L-lysyl-D-alanyl-D-alanine (R04617, EC 6.3.2.10). Catalysed by UDP-N-acetylmuramoyl-tripeptide--D-alanyl-D-alanine ligase: murF (ABBFA_00314).
  UDP-N-acetylmuramoyl-L-alanyl-D-glutamyl-6-carboxy-L-lysyl-D-alanyl-D-alanine <=> Undecaprenyl-diphospho-N-acetylmuramoyl-L-alanyl-D-glutamyl-meso-2,6-diaminopimeloyl-D-alanyl-D-alanine. UDP-N-acetylmuramoyl-L-alanyl-D-glutamyl-6-carboxy-L-lysyl-D-alanyl-D-alanine + di-trans,poly-cis-Undecaprenyl phosphate <=> UMP + Undecaprenyl-diphospho-N-acetylmuramoyl-L-alanyl-D-glutamyl-meso-2,6-diaminopimeloyl-D-alanyl-D-alanine (R05630, EC 2.7.8.13). Catalysed by phospho-N-acetylmuramoyl-pentapeptide-transferase: mraY (ABBFA_00315).
  Undecaprenyl-diphospho-N-acetylmuramoyl-L-alanyl-D-glutamyl-meso-2,6-diaminopimeloyl-D-alanyl-D-alanine <=> Undecaprenyl-diphospho-N-acetylmuramoyl-(N-acetylglucosamine)-L-alanyl-D-glutamyl-meso-2,6-diaminopimeloyl-D-alanyl-D-alanine. Undecaprenyl-diphospho-N-acetylmuramoyl-L-alanyl-D-glutamyl-meso-2,6-diaminopimeloyl-D-alanyl-D-alanine + UDP-N-acetyl-alpha-D-glucosamine <=> Undecaprenyl-diphospho-N-acetylmuramoyl-(N-acetylglucosamine)-L-alanyl-D-glutamyl-meso-2,6-diaminopimeloyl-D-alanyl-D-alanine + UDP (R05032, EC 2.4.1.227). Catalysed by UDP-N-acetylglucosamine--N-acetylmuramyl-(pentapeptide) pyrophosphoryl-undecaprenol N-acetylglucosamine transferase: murG (ABBFA_00142).
  UDP-glucose <=> D-Glucose 1-phosphate. UDP-glucose + H2O <=> UMP + D-Glucose 1-phosphate (R00287, EC 3.6.1.9). Catalysed by nucleoside triphosphate diphosphatase: mazG.
  UDP-glucose <=> alpha,alpha'-Trehalose 6-phosphate. UDP-glucose + alpha-D-Glucose 6-phosphate <=> UDP + alpha,alpha'-Trehalose 6-phosphate (R02737, EC 2.4.1.15). Catalysed by trehalose 6-phosphate synthase: otsA (ABBFA_02785).
  alpha,alpha'-Trehalose 6-phosphate <=> alpha,alpha-Trehalose. alpha,alpha'-Trehalose 6-phosphate + H2O <=> alpha,alpha-Trehalose + Orthophosphate (R02778, EC 3.1.3.12). Catalysed by trehalose 6-phosphate phosphatase: otsB (ABBFA_02784).
  D-Glucarate <=> 5-Dehydro-4-deoxy-D-glucarate. D-Glucarate <=> 5-Dehydro-4-deoxy-D-glucarate + H2O (R02752, EC 4.2.1.40). Catalysed by glucarate dehydratase: gudD (ABBFA_02412).
  5-Dehydro-4-deoxy-D-glucarate <=> 2,5-Dioxopentanoate. 5-Dehydro-4-deoxy-D-glucarate <=> 2,5-Dioxopentanoate + H2O + CO2 (R02279, EC 4.2.1.41). Catalysed by 5-dehydro-4-deoxyglucarate dehydratase: ABBFA_02411.
  D-Glucarate <=> 2-Dehydro-3-deoxy-D-glucarate. D-Glucarate <=> 2-Dehydro-3-deoxy-D-glucarate + H2O (R08056, EC 4.2.1.40). Catalysed by glucarate dehydratase: gudD.
  L-Arabinonate <=> 2-Dehydro-3-deoxy-L-arabinonate. L-Arabinonate <=> 2-Dehydro-3-deoxy-L-arabinonate + H2O (R02522, EC 4.2.1.25). Catalysed by L-arabonate dehydrase: araC_2 (ABBFA_01593).
  O-Succinyl-L-homoserine <=> L-Homocysteine. O-Succinyl-L-homoserine + Hydrogen sulfide <=> L-Homocysteine + Succinate (R01288, EC 2.5.1.-). Catalysed by O-succinylhomoserine sulfhydrylase: metZ (ABBFA_01790).
  Toluate <=> cis-1,2-Dihydroxy-4-methylcyclohexa-3,5-diene-1-carboxylate. Toluate + Oxygen + NADPH + H+ <=> cis-1,2-Dihydroxy-4-methylcyclohexa-3,5-diene-1-carboxylate + NADP+ (R05291, EC 1.14.12.-). Catalysed by benzoate/toluate 1,2-dioxygenase subunit alpha: cbdA; benzoate/toluate 1,2-dioxygenase subunit beta: cbdB_2; benzoate/toluate 1,2-dioxygenase reductase component: benC.
  cis-1,2-Dihydroxy-4-methylcyclohexa-3,5-diene-1-carboxylate <=> 4-Methylcatechol. cis-1,2-Dihydroxy-4-methylcyclohexa-3,5-diene-1-carboxylate + NADP+ <=> 4-Methylcatechol + CO2 + NADPH + H+ (R05293, EC 1.3.1.67). Catalysed by dihydroxycyclohexadiene carboxylate dehydrogenase: lvr.
  (Indol-3-yl)acetamide <=> Indole-3-acetate. (Indol-3-yl)acetamide + H2O <=> Indole-3-acetate + Ammonia (R03096, EC 3.5.1.4, 3.5.1.-). Catalysed by amidase: gatA_2; indoleacetamide hydrolase: mdlY (ABBFA_01658).
  Phenylacetyl-CoA <=> Phenylacetic acid. Phenylacetyl-CoA + H2O <=> Phenylacetic acid + CoA (R09840, EC 3.1.2.-). Catalysed by acyl-CoA thioesterase: paaI (ABBFA_02156).
  3-Oxoadipyl-CoA <=> 3-Oxoadipate. Succinyl-CoA + 3-Oxoadipate <=> Succinate + 3-Oxoadipyl-CoA (R02990, EC 2.8.3.6). Catalysed by 3-oxoadipate CoA-transferase, alpha subunit: pcaI_1 (ABBFA_01543), pcaI_2 (ABBFA_01586), pcaI_3 (ABBFA_02101); 3-oxoadipate CoA-transferase, beta subunit: pcaJ_1 (ABBFA_01544), pcaJ_2 (ABBFA_01585), pcaJ_3 (ABBFA_02100).
  3,4-Dihydroxyphenylacetaldehyde <=> 3,4-Dihydroxyphenylacetate. 3,4-Dihydroxyphenylacetaldehyde + NAD+ + H2O <=> 3,4-Dihydroxyphenylacetate + NADH + H+ (R03300, EC 1.2.1.39). Catalysed by phenylacetaldehyde dehydrogenase: feaB_2.
  L-Formylkynurenine <=> Formylanthranilate. L-Formylkynurenine + H2O <=> Formylanthranilate + L-Alanine (R03936, EC 3.7.1.3). Catalysed by kynureninase: kynU.
  Formylanthranilate <=> Anthranilate. Formylanthranilate + H2O <=> Formate + Anthranilate (R00988, EC 3.5.1.9). Catalysed by arylformamidase: ABBFA_01475.
  Anthranilate <=> L-Kynurenine. L-Kynurenine + H2O <=> Anthranilate + L-Alanine (R00987, EC 3.7.1.3). Catalysed by kynureninase: kynU.
  3-Hydroxyanthranilate <=> Cinnavalininate. 2 3-Hydroxyanthranilate + 4 Oxygen <=> Cinnavalininate + 2 Superoxide + 2 Hydrogen peroxide + 2 H+ (R02670, EC 1.11.1.21, 1.11.1.6). Catalysed by catalase: katE (ABBFA_02072), srpA (ABBFA_02139); catalase-peroxidase: katG.
  Nicotinate D-ribonucleotide <=> Nicotinate. Nicotinate D-ribonucleotide + Diphosphate + ADP + Orthophosphate <=> Nicotinate + 5-Phospho-alpha-D-ribose 1-diphosphate + ATP + H2O + H+ (R01724, EC 6.3.4.21). Catalysed by nicotinate phosphoribosyltransferase: pncB2 (ABBFA_00097).
  Nicotinate <=> Nicotinamide. Nicotinamide + H2O <=> Nicotinate + Ammonia (R01268, EC 3.5.1.19). Catalysed by nicotinamidase/pyrazinamidase: rutB (ABBFA_00058).
  Nicotinate D-ribonucleotide <=> Deamino-NAD+. Deamino-NAD+ + H2O <=> AMP + Nicotinate D-ribonucleotide (R03004, EC 3.6.1.22, 3.6.1.9). Catalysed by NAD+ diphosphatase: nudC (ABBFA_02466); nucleoside triphosphate diphosphatase: mazG.
  Nicotinate D-ribonucleotide <=> Nicotinate D-ribonucleoside. Nicotinate D-ribonucleotide + H2O <=> Nicotinate D-ribonucleoside + Orthophosphate (R03346, EC 3.1.3.5). Catalysed by 5'-nucleotidase: yhcR; 5'/3'-nucleotidase: surE_1.
  NAD+ <=> NADP+. ATP + NAD+ <=> ADP + NADP+ (R00104, EC 2.7.1.23). Catalysed by NAD+ kinase: ppnK (ABBFA_01145).
  NAD+ <=> NADP+. NADPH + NAD+ <=> NADP+ + NADH (R00112, EC 1.6.1.1). Catalysed by NAD(P) transhydrogenase: sthA (ABBFA_01096).
  NAD+ <=> Nicotinamide. NAD+ + Histone N6-acetyl-L-lysine + H2O <=> Nicotinamide + Histone-L-lysine + O-Acetyl-ADP-ribose + H+ (R10633, EC 2.3.1.286). Catalysed by NAD-dependent protein deacetylase/lipoamidase: cobB (ABBFA_01922).
  NAD+ <=> Nicotinamide. NAD+ + Protein N6-acetyl-L-lysine + H2O <=> Nicotinamide + Protein lysine + O-Acetyl-ADP-ribose + H+ (R10634, EC 2.3.1.286). Catalysed by NAD-dependent protein deacetylase/lipoamidase: cobB.
  NAD+ <=> NADP+. NADPH + NAD+ + H+ <=> NADP+ + NADH + H+ (R13176, EC 7.1.1.1). Catalysed by proton-translocating NAD(P)+ transhydrogenase subunit alpha: pntA (ABBFA_02967), pntAA (ABBFA_02968); proton-translocating NAD(P)+ transhydrogenase subunit beta: pntB (ABBFA_02966).
  dGDP <=> dGMP. ATP + dGMP <=> ADP + dGDP (R02090, EC 2.7.4.8). Catalysed by guanylate kinase: gmk.
  dCDP <=> dCMP. ATP + dCMP <=> ADP + dCDP (R01665, EC 2.7.4.25). Catalysed by CMP/dCMP kinase: cmk.
  L-Alanine <=> D-Alanine (R00401, EC 5.1.1.1). Catalysed by alanine racemase: dadX_1 (ABBFA_01270), dadX_2 (ABBFA_03390).
  (1R,6S)-1,6-Dihydroxycyclohexa-2,4-diene-1-carboxylate <=> Benzoate. Benzoate + NADPH + H+ + Oxygen <=> (1R,6S)-1,6-Dihydroxycyclohexa-2,4-diene-1-carboxylate + NADP+ (R05622, EC 1.14.12.10). Catalysed by benzoate/toluate 1,2-dioxygenase subunit alpha: cbdA; benzoate/toluate 1,2-dioxygenase subunit beta: cbdB_2; benzoate/toluate 1,2-dioxygenase reductase component: benC.
  4-Guanidinobutanamide <=> 4-Guanidinobutanoate. 4-Guanidinobutanamide + H2O <=> 4-Guanidinobutanoate + Ammonia (R03180, EC 3.5.1.4). Catalysed by amidase: gatA_2.
  L-Arginine <=> D-Arginine (R00567, EC 5.1.1.10). Catalysed by amino-acid racemase: racX.
  Indole <=> L-Tryptophan. L-Serine + Indole <=> L-Tryptophan + H2O (R00674, EC 4.2.1.20). Catalysed by tryptophan synthase alpha chain: trpA; tryptophan synthase beta chain: trpB_1, trpB_2.
  3-Dehydroshikimate <=> Shikimate. Shikimate + PQQ <=> 3-Dehydroshikimate + PQQH2 (R02415, EC 1.1.5.8). Catalysed by quinate dehydrogenase (quinone): quiA (ABBFA_01555).
  Pyridoxal phosphate <=> Pyridoxamine phosphate. Pyridoxamine phosphate + H2O + Oxygen <=> Pyridoxal phosphate + Ammonia + Hydrogen peroxide (R00277, EC 1.4.3.5). Catalysed by pyridoxamine 5'-phosphate oxidase: pdxH.
  D-Glucono-1,5-lactone <=> D-Glucose. D-Glucose + Ubiquinone <=> D-Glucono-1,5-lactone + Ubiquinol (R06620, EC 1.1.5.2). Catalysed by quinoprotein glucose dehydrogenase: gcd (ABBFA_00615), gdhB (ABBFA_01479), gdhB_2 (ABBFA_01619).
  D-Gluconic acid <=> 6-Phospho-D-gluconate. ATP + D-Gluconic acid <=> ADP + 6-Phospho-D-gluconate (R01737, EC 2.7.1.12). Catalysed by gluconokinase: gntK (ABBFA_03021).
  O-Phospho-L-serine <=> L-Cysteine. O-Phospho-L-serine + Hydrogen sulfide <=> L-Cysteine + Orthophosphate (R07274, EC 2.5.1.47). Catalysed by cysteine synthase: cysK.
  Thiamine <=> 5-(2-Hydroxyethyl)-4-methylthiazole + 4-Amino-5-hydroxymethyl-2-methylpyrimidine. Thiamine + H2O <=> 4-Amino-5-hydroxymethyl-2-methylpyrimidine + 5-(2-Hydroxyethyl)-4-methylthiazole + H+ (R02133, EC 3.5.99.2). Catalysed by thiaminase (transcriptional activator TenA): tenA (ABBFA_00190).
  4-Amino-5-aminomethyl-2-methylpyrimidine <=> 4-Amino-5-hydroxymethyl-2-methylpyrimidine. 4-Amino-5-aminomethyl-2-methylpyrimidine + H2O <=> 4-Amino-5-hydroxymethyl-2-methylpyrimidine + Ammonia (R09993, EC 3.5.99.2). Catalysed by thiaminase (transcriptional activator TenA): tenA.
  Thymine <=> Thymidine. Thymidine + Orthophosphate <=> Thymine + 2-Deoxy-D-ribose 1-phosphate (R01570, EC 2.4.2.2). Catalysed by purine/pyrimidine-nucleoside phosphorylase: ABBFA_03185.
  dTTP <=> dTMP. dTTP + H2O <=> dTMP + Diphosphate (R11323, EC 3.6.1.9, 3.6.1.-). Catalysed by nucleoside triphosphate diphosphatase: mazG; nucleoside triphosphate pyrophosphatase: yhdE.
  Thymidine <=> dTMP. dTMP + H2O <=> Thymidine + Orthophosphate (R01569, EC 3.1.3.5). Catalysed by 5'-nucleotidase: yhcR; 5'/3'-nucleotidase: surE_1.
  7,8-Diaminononanoate <=> 8-Amino-7-(carboxyamino)nonanoate. 7,8-Diaminononanoate + CO2 <=> 8-Amino-7-(carboxyamino)nonanoate (R12933, EC 6.3.3.3). Catalysed by dethiobiotin synthetase: bioD1.
  3-Hydroxypimeloyl-CoA <=> 3-Oxopimeloyl-CoA. 3-Hydroxypimeloyl-CoA + NAD+ <=> 3-Oxopimeloyl-CoA + NADH + H+ (R05305, EC 1.1.1.35). Catalysed by 3-hydroxyacyl-CoA dehydrogenase / enoyl-CoA hydratase / 3-hydroxybutyryl-CoA epimerase: fadJ; 3-hydroxyacyl-CoA dehydrogenase / enoyl-CoA hydratase / 3-hydroxybutyryl-CoA epimerase / enoyl-CoA isomerase: fadB.
  3-Oxopimeloyl-CoA <=> Glutaryl-CoA. 3-Oxopimeloyl-CoA + CoA <=> Glutaryl-CoA + Acetyl-CoA (R05586, EC 2.3.1.16). Catalysed by acetyl-CoA acyltransferase: fadA_2.
  Biotin <=> Biotinyl-5'-AMP. ATP + Biotin <=> Diphosphate + Biotinyl-5'-AMP (R01074, EC 6.3.4.15). Catalysed by BirA family transcriptional regulator, biotin operon repressor / biotin---[acetyl-CoA-carboxylase] ligase: birA (ABBFA_02793).
  Biotinyl-5'-AMP <=> Holo-[carboxylase]. Biotinyl-5'-AMP + Apo-[carboxylase] <=> AMP + Holo-[carboxylase] (R05145, EC 6.3.4.15). Catalysed by BirA family transcriptional regulator, biotin operon repressor / biotin---[acetyl-CoA-carboxylase] ligase: birA.
  (S)-Allantoin <=> (R)(-)-Allantoin (R03925, EC 5.1.99.3). Catalysed by allantoin racemase: murI_1 (ABBFA_02015).
  (S)-Ureidoglycolate <=> Urea. (S)-Ureidoglycolate <=> Glyoxylate + Urea (R00776, EC 4.3.2.3). Catalysed by ureidoglycolate lyase: allA (ABBFA_00121).
  Urea <=> Urea-1-carboxylate. ATP + Urea + HCO3- <=> ADP + Orthophosphate + Urea-1-carboxylate (R00774, EC 6.3.4.6). Catalysed by urea/guanidine carboxylase: accA1_3 (ABBFA_02220).
  Urea-1-carboxylate <=> CO2. Urea-1-carboxylate + H2O <=> 2 CO2 + 2 Ammonia (R00005, EC 3.5.1.54). Catalysed by allophanate hydrolase: atzF (ABBFA_02215).
  Urea <=> HCO3-. Urea + 2 H2O <=> HCO3- + 2 Ammonia (R13420, EC 3.5.1.5). Catalysed by urease subunit alpha: ureC (ABBFA_02573); urease subunit beta: ureB (ABBFA_02574); urease subunit gamma: ureA (ABBFA_02575).
  HCO3- <=> CO2. HCO3- + H+ <=> CO2 + H2O (R10092, EC 4.2.1.1). Catalysed by carbonic anhydrase: bicA_1 (ABBFA_00288), mtcA2 (ABBFA_02603).
  Tetrahydrobiopterin <=> 7,8-Dihydrobiopterin. Tetrahydrobiopterin + NADP+ <=> 7,8-Dihydrobiopterin + NADPH + H+ (R11765, EC 1.5.1.3). Catalysed by dihydrofolate reductase: dhfrIII.
  O-Acetyl-L-serine <=> S-Sulfo-L-cysteine. O-Acetyl-L-serine + Thiosulfate <=> S-Sulfo-L-cysteine + Acetate (R03132, EC 2.5.1.144). Catalysed by S-sulfo-L-cysteine synthase (O-acetyl-L-serine-dependent): cysM (ABBFA_02959).
  Tyramine <=> 4-Hydroxyphenylacetaldehyde. Tyramine + H2O + Oxygen <=> 4-Hydroxyphenylacetaldehyde + Ammonia + Hydrogen peroxide (R02382, EC 1.4.3.21). Catalysed by primary-amine oxidase: tynA.
  L-2,4-Diaminobutanoate <=> 1,3-Diaminopropane. L-2,4-Diaminobutanoate <=> 1,3-Diaminopropane + CO2 (R07650, EC 4.1.1.86). Catalysed by L-2,4-diaminobutyrate decarboxylase: ddc (ABBFA_00991).
  1,3-Diaminopropane <=> 3-Aminopropanal. 1,3-Diaminopropane + Oxygen + H2O <=> 3-Aminopropanal + Ammonia + Hydrogen peroxide (R03139, EC 1.4.3.21). Catalysed by primary-amine oxidase: tynA.
  Galactosylceramide <=> Sulfatide. Sulfatide + H2O <=> Galactosylceramide + Sulfate (R04856, EC 3.1.6.1). Catalysed by arylsulfatase: atsA (ABBFA_02609).
  Reduced FMN <=> FMN. Reduced FMN + NADP+ <=> FMN + NADPH + H+ (R05706, EC 1.5.1.38). Catalysed by FMN reductase: ABBFA_00175.
  S-(Hydroxymethyl)glutathione <=> S-Formylglutathione. S-(Hydroxymethyl)glutathione + NAD+ <=> S-Formylglutathione + NADH + H+ (R06983, EC 1.1.1.284). Catalysed by S-(hydroxymethyl)glutathione dehydrogenase / alcohol dehydrogenase: frmA.
  S-Formylglutathione <=> Formate. S-Formylglutathione + H2O <=> Formate + Glutathione (R00527, EC 3.1.2.12). Catalysed by S-formylglutathione hydrolase: fghA (ABBFA_02890).
  Molybdoenzyme molybdenum cofactor <=> Guanylyl molybdenum cofactor. Molybdoenzyme molybdenum cofactor + GTP <=> Guanylyl molybdenum cofactor + Diphosphate (R11581, EC 2.7.7.77). Catalysed by molybdenum cofactor guanylyltransferase: mobA (ABBFA_01424).
  Dopamine <=> 3,4-Dihydroxyphenylacetaldehyde. Dopamine + H2O + Oxygen <=> 3,4-Dihydroxyphenylacetaldehyde + Ammonia + Hydrogen peroxide (R04300, EC 1.4.3.21). Catalysed by primary-amine oxidase: tynA.
  5-Oxoproline <=> L-Glutamate. ATP + 5-Oxoproline + 2 H2O <=> ADP + Orthophosphate + L-Glutamate (R00251, EC 3.5.2.9). Catalysed by 5-oxoprolinase (ATP-hydrolysing) subunit A: ABBFA_02234.
  Propanoate <=> Propanoyl-CoA. ATP + Propanoate + CoA <=> AMP + Diphosphate + Propanoyl-CoA (R00925, EC 6.2.1.1). Catalysed by acetyl-CoA synthetase: acsA_1, acsA_2, acsA_3.
  Propanoate <=> Propanoyl phosphate. ATP + Propanoate <=> ADP + Propanoyl phosphate (R01353, EC 2.7.2.1). Catalysed by acetate kinase: ackA.
  myo-Inositol 4-phosphate <=> myo-Inositol. myo-Inositol 4-phosphate + H2O <=> myo-Inositol + Orthophosphate (R01186, EC 3.1.3.25). Catalysed by myo-inositol-1(or 4)-monophosphatase: suhB.
  N-Methylputrescine <=> 1-Methylpyrrolinium. N-Methylputrescine + Oxygen + H+ <=> 1-Methylpyrrolinium + Hydrogen peroxide + Ammonia (R04027, EC 1.4.3.21). Catalysed by primary-amine oxidase: tynA.
  5-Hydroxy-N-formylkynurenine <=> 5-Hydroxykynurenine. 5-Hydroxy-N-formylkynurenine + H2O <=> 5-Hydroxykynurenine + Formate (R04911, EC 3.5.1.9). Catalysed by arylformamidase: ABBFA_01475.
  3,4-Dihydroxymandelaldehyde <=> 3,4-Dihydroxyphenylethyleneglycol. 3,4-Dihydroxyphenylethyleneglycol + NAD+ <=> 3,4-Dihydroxymandelaldehyde + NADH + H+ (R04880, EC 1.1.1.1). Catalysed by alcohol dehydrogenase: dhaT_1, mdh_2; S-(hydroxymethyl)glutathione dehydrogenase / alcohol dehydrogenase: frmA; alcohol dehydrogenase: dhaT_2 (ABBFA_01347).
  L-Glutamate 5-semialdehyde <=> L-Glutamate. L-Glutamate 5-semialdehyde + NAD+ + H2O <=> L-Glutamate + NADH + H+ (R00245, EC 1.2.1.88). Catalysed by RHH-type transcriptional regulator, proline utilization regulon repressor / proline dehydrogenase / delta 1-pyrroline-5-carboxylate dehydrogenase: putA.
  3'-Phosphoadenylyl sulfate <=> Adenylyl sulfate. 3'-Phosphoadenylyl sulfate + H2O <=> Adenylyl sulfate + Orthophosphate (R00508, EC 3.1.3.7). Catalysed by 3'(2'), 5'-bisphosphate nucleotidase: cysQ (ABBFA_01857).
  sn-Glycerol 3-phosphate <=> Glycerone phosphate. sn-Glycerol 3-phosphate + NAD+ <=> Glycerone phosphate + NADH + H+ (R00842, EC 1.1.1.94). Catalysed by glycerol-3-phosphate dehydrogenase (NAD(P)+): gpsA (ABBFA_01167).
  sn-Glycerol 3-phosphate <=> Glycerone phosphate. sn-Glycerol 3-phosphate + NADP+ <=> Glycerone phosphate + NADPH + H+ (R00844, EC 1.1.1.94). Catalysed by glycerol-3-phosphate dehydrogenase (NAD(P)+): gpsA.
  sn-Glycerol 3-phosphate <=> Glycerol. ATP + Glycerol <=> ADP + sn-Glycerol 3-phosphate (R00847, EC 2.7.1.30). Catalysed by glycerol kinase: glpK (ABBFA_00797).
  sn-Glycerol 3-phosphate <=> Glycerone phosphate. sn-Glycerol 3-phosphate + FAD <=> Glycerone phosphate + FADH2 (R00848, EC 1.1.5.3). Catalysed by glycerol-3-phosphate dehydrogenase: glpD (ABBFA_00798).
  1-Organyl-2-lyso-sn-glycero-3-phosphocholine <=> 1-Radyl-2-acyl-sn-glycero-3-phosphocholine. 1-Radyl-2-acyl-sn-glycero-3-phosphocholine + H2O <=> 1-Organyl-2-lyso-sn-glycero-3-phosphocholine + Carboxylate (R07387, EC 3.1.1.4). Catalysed by phospholipase A1/A2: ABBFA_01516.
  1,2-Diacyl-sn-glycerol <=> Phosphatidate. ATP + 1,2-Diacyl-sn-glycerol <=> ADP + Phosphatidate (R02240, EC 2.7.1.107). Catalysed by diacylglycerol kinase (ATP): dgkA (ABBFA_00805).
  1-Aminocyclopropane-1-carboxylate <=> 2-Oxobutanoate. 1-Aminocyclopropane-1-carboxylate + H2O <=> 2-Oxobutanoate + Ammonia (R00997, EC 3.5.99.7). Catalysed by 1-aminocyclopropane-1-carboxylate deaminase: dcyD (ABBFA_02815).
  Ethanolamine <=> Acetaldehyde. Ethanolamine <=> Acetaldehyde + Ammonia (R00749, EC 4.3.1.7). Catalysed by ethanolamine ammonia-lyase large subunit: eutB (ABBFA_01342); ethanolamine ammonia-lyase small subunit: eutC (ABBFA_01341).
  CDP-diacylglycerol <=> Phosphatidylglycerophosphate. CDP-diacylglycerol + sn-Glycerol 3-phosphate <=> CMP + Phosphatidylglycerophosphate (R01801, EC 2.7.8.5). Catalysed by CDP-diacylglycerol---glycerol-3-phosphate 3-phosphatidyltransferase: pgsA (ABBFA_03196).
  Phosphatidylglycerophosphate <=> Phosphatidylglycerol. Phosphatidylglycerophosphate + H2O <=> Phosphatidylglycerol + Orthophosphate (R02029, EC 3.1.3.27). Catalysed by phosphatidylglycerophosphatase A: pgpA (ABBFA_00087).
  Cardiolipin <=> Phosphatidylglycerol. Phosphatidylglycerol + Phosphatidylethanolamine <=> Cardiolipin + Ethanolamine (R11062, EC 2.7.8.-). Catalysed by cardiolipin synthase C: clsA (ABBFA_00526), ywiE (ABBFA_01703).
  D-Glucose 6-phosphate <=> D-Fructose 6-phosphate (R00771, EC 5.3.1.9). Catalysed by glucose-6-phosphate isomerase: gpi.
  Glutathione <=> Cys-Gly. Glutathione + H2O <=> Cys-Gly + L-Glutamate (R00494, EC 3.4.19.13). Catalysed by gamma-glutamyltranspeptidase / glutathione hydrolase: ggt (ABBFA_02682).

This pathway is Metabolic pathways - Acinetobacter baumannii AB307-0294.
KEGG pathway abb01100
